Vitamin B6 metabolism in Carnobacterium maltaromaticum
Subsystem of Carnobacterium_maltaromaticum_S47_bc42_testmultiplegenomes (TheMEMOLab/SalmonMicrobialGenomeAtlas_SMGA), a genome-scale metabolic model of Carnobacterium maltaromaticum. It holds 7 reactions and 9 genes.
The model file names no subsystems; reactions are grouped by the subsystem or pathway that their identifiers have in BiGG, VMH, KEGG or MetaCyc, so a group may be only a fragment of its pathway.

- ATP + Pyridoxine => ADP + H+ + Pyridoxine 5'-phosphate in the cytosol. ATP pyridoxine 5 phosphotransferase (EC 2.7.1.-, 2.7.1.35), encoded by Carnobacterium_maltaromaticum_S47_bc42__testmultiplegenomes.RAST.CDS.894 or Carnobacterium_maltaromaticum_S47_bc42__testmultiplegenomes.RAST.CDS.893.
- ATP + Pyridoxamine => ADP + H+ + Pyridoxamine 5'-phosphate in the cytosol. ATP pyridoxal 5 phosphotransferase (EC 2.7.1.35), encoded by (Carnobacterium_maltaromaticum_S47_bc42__testmultiplegenomes.RAST.CDS.893 or Carnobacterium_maltaromaticum_S47_bc42__testmultiplegenomes.RAST.CDS.894) or Carnobacterium_maltaromaticum_S47_bc42__testmultiplegenomes.RAST.CDS.680.
- 2-Oxoglutarate + O-Phospho-4-hydroxy-L-threonine <=> L-Glutamate + 2-Oxo-3-hydroxy-4-phosphobutanoate in the cytosol. O Phospho 4 hydroxy L threonine 2 oxoglutarate aminotransferase (EC 2.6.1.52), encoded by Carnobacterium_maltaromaticum_S47_bc42__testmultiplegenomes.RAST.CDS.1037.
- H2O + O-Phospho-4-hydroxy-L-threonine => Phosphate + 4-Hydroxy-L-threonine in the cytosol. O Phospho 4 hydroxy L threonine phospho lyase adding water (EC 4.2.3.1), encoded by Carnobacterium_maltaromaticum_S47_bc42__testmultiplegenomes.RAST.CDS.332 or Carnobacterium_maltaromaticum_S47_bc42__testmultiplegenomes.RAST.CDS.331.
- L-Glutamine + Glyceraldehyde 3-phosphate + D-Ribulose 5-phosphate => 3 H2O + Phosphate + H+ + Pyridoxal 5'-phosphate + L-Glutamate in the cytosol. Pyridoxal 5 phosphate synthase, encoded by Carnobacterium_maltaromaticum_S47_bc42__testmultiplegenomes.RAST.CDS.2582 or Carnobacterium_maltaromaticum_S47_bc42__testmultiplegenomes.RAST.CDS.2581.
- H2O + Pyridoxal 5'-phosphate => Phosphate + Pyridoxal in the cytosol. pyridoxal 5 phosphate phosphohydrolase (EC 3.1.3.74), encoded by Carnobacterium_maltaromaticum_S47_bc42__testmultiplegenomes.RAST.CDS.1528.
- ATP + Pyridoxal => ADP + H+ + Pyridoxal 5'-phosphate in the cytosol. ATP pyridoxal 5 phosphotransferase (EC 2.7.1.35), encoded by (Carnobacterium_maltaromaticum_S47_bc42__testmultiplegenomes.RAST.CDS.894 or Carnobacterium_maltaromaticum_S47_bc42__testmultiplegenomes.RAST.CDS.893) or Carnobacterium_maltaromaticum_S47_bc42__testmultiplegenomes.RAST.CDS.680.